# Monobactam biosynthesis - Rhizorhabdus wittichii DC-6
KEGG pathway sphd00261
Organism: Rhizorhabdus wittichii DC-6 (Prokaryotes > Bacteria > Alphaproteobacteria > Rhizorhabdus)
Derived from the reference map by orthology, which does not show that the pathway is active here.
Class: Metabolism > Biosynthesis of other secondary metabolites

## Reactions
- L-Aspartate => 4-Phospho-L-aspartate. ATP + L-Aspartate <=> ADP + 4-Phospho-L-aspartate (R00480, EC 2.7.2.4). Catalysed by aspartate kinase: HY78_02795.
- Sulfate => Adenylyl sulfate. ATP + Sulfate <=> Diphosphate + Adenylyl sulfate (R00529, EC 2.7.7.4). Catalysed by bifunctional enzyme CysN/CysC: HY78_08840; sulfate adenylyltransferase subunit 2: HY78_08845.
- Pyruvate + L-Aspartate 4-semialdehyde => (2S,4S)-4-Hydroxy-2,3,4,5-tetrahydrodipicolinate. L-Aspartate 4-semialdehyde + Pyruvate <=> (2S,4S)-4-Hydroxy-2,3,4,5-tetrahydrodipicolinate + H2O (R10147, EC 4.3.3.7). Catalysed by 4-hydroxy-tetrahydrodipicolinate synthase: HY78_24110, HY78_22040.
- (2S,4S)-4-Hydroxy-2,3,4,5-tetrahydrodipicolinate => 2,3,4,5-Tetrahydrodipicolinate. 2,3,4,5-Tetrahydrodipicolinate + NAD+ + H2O <=> (2S,4S)-4-Hydroxy-2,3,4,5-tetrahydrodipicolinate + NADH + H+ (R04198, EC 1.17.1.8). Catalysed by 4-hydroxy-tetrahydrodipicolinate reductase: HY78_27140.
- (2S,4S)-4-Hydroxy-2,3,4,5-tetrahydrodipicolinate => 2,3,4,5-Tetrahydrodipicolinate. 2,3,4,5-Tetrahydrodipicolinate + NADP+ + H2O <=> (2S,4S)-4-Hydroxy-2,3,4,5-tetrahydrodipicolinate + NADPH + H+ (R04199, EC 1.17.1.8). Catalysed by 4-hydroxy-tetrahydrodipicolinate reductase: HY78_27140.

## Other genes on the map
- HY78_12190: aspartate-semialdehyde dehydrogenase [K00133; EC 1.2.1.11]
